De Novo Triacylglycerol Biosynthesis TG(21:0/a-13:0/a-15:0) (SMP0109608, PW110651)

Organism: Bos taurus
Category: Metabolic
Propagated by homology from PW036433

Description:
A triglyceride (TG, triacylglycerol, TAG, or triacylglyceride) is an ester derived from glycerol and three fatty acids. Triglycerides are the main constituents of body fat in humans and other animals, as well as vegetable fat. They are also present in the blood to enable the bidirectional transference of adipose fat and blood glucose from the liver, and are a major component of human skin oils (Wikipedia). De novo biosynthesis of triglycerides is also known as the phosphatidic acid pathway, and it is mainly associated with the liver and adipose tissue. All membrane-localized enzymes are coloured dark green in the image. First, dihydroxyacetone phosphate (or glycerone phosphate) from glycolysis is used by the cytosolic enzyme glycerol-3-phosphate dehydrogenase [NAD(+)] to synthesize sn-glycerol 3-phosphate. Second, the mitochondrial outer membrane enzyme glycerol-3-phosphate acyltransferase esterifies an acyl-group to the sn-1 position of sn-glycerol 3-phosphate to form 1-acyl-sn-glycerol 3-phosphate (lysophosphatidic acid or LPA). The next three steps are localized to the endoplasmic reticulum membrane. The enzyme 1-acyl-sn-glycerol-3-phosphate acyltransferase converts LPA into phosphatidic acid (1,2-diacyl-sn-glycerol 3-phosphate) by esterifying an acyl-group to the sn-2 position of the glycerol backbone. Next, magnesium-dependent phosphatidate phosphatase catalyzes the conversion of phosphatidic acid into diacylglycerol. Last, the enzyme diacylglycerol O-acyltransferase synthesizes triacylglycerol from diacylglycerol and a fatty acyl-CoA.

Steps:
1. NADH + Dihydroxyacetone phosphate + Hydrogen Ion => NAD + Glycerol 3-phosphate; catalysed by Glycerol-3-phosphate dehydrogenase [NAD(+)], cytoplasmic (GPD1)
2. Heneicosanoyl-CoA + Glycerol 3-phosphate => Coenzyme A + LPA(21:0/0:0); catalysed by Dihydroxyacetone phosphate acyltransferase (GNPAT)
3. Transport: LPA(21:0/0:0) [Mitochondrial Outer Membrane] => LPA(21:0/0:0) [Endoplasmic Reticulum Membrane]
4. Anteisotridecanoyl-CoA + LPA(21:0/0:0) => Coenzyme A + PA(21:0/a-13:0); catalysed by 1-acyl-sn-glycerol-3-phosphate acyltransferase alpha (AGPAT1)
5. Water + PA(21:0/a-13:0) => DG(21:0/a-13:0/0:0) + Phosphate; catalysed by Lipin 1 (LPIN1)
6. DG(21:0/a-13:0/0:0) + Anteisopentadecanoyl-CoA => Coenzyme A + TG(21:0/a-13:0/a-15:0); catalysed by Diacylglycerol O-acyltransferase 1 (DGAT1)

Linked pathways:
Glycolysis via Dihydroxyacetone phosphate

Proteins:
Glycerol-3-phosphate dehydrogenase [NAD(+)], cytoplasmic (GPD1, Q5EA88); Dihydroxyacetone phosphate acyltransferase (GNPAT, A4IF87); Lipin 1 (LPIN1, E1BPE8); Diacylglycerol O-acyltransferase 1 (DGAT1, Q8MK44); 1-acyl-sn-glycerol-3-phosphate acyltransferase alpha (AGPAT1, Q95JH2)

Metabolites:
Anteisopentadecanoyl-CoA; Anteisotridecanoyl-CoA; Coenzyme A; DG(21:0/a-13:0/0:0); Dihydroxyacetone phosphate; Glycerol 3-phosphate; Heneicosanoyl-CoA; Hydrogen Ion; LPA(21:0/0:0); NAD; NADH; PA(21:0/a-13:0); Phosphate; TG(21:0/a-13:0/a-15:0); Water

References:
PMID 8944226